A KEGG organism pathway
Organism: Klebsiella variicola KP5-1 (Prokaryotes > Bacteria > Enterobacteria > Klebsiella)
Genes are placed on KEGG's reference pathway by orthology. The organism may not use every step.

[Reactions]
  Acrylonitrile => Acrylamide. Acrylamide <=> Acrylonitrile + H2O (R05379, EC 4.2.1.84). Catalysed by nitrile hydratase subunit alpha: A593_23235; nitrile hydratase subunit beta: A593_23230.
  Acrylamide => Acrylic acid. Acrylic acid + Ammonia <=> Acrylamide + H2O (R05551, EC 3.5.1.4). Catalysed by amidase: A593_23240.
  Phenylacetaldehyde => Phenylacetic acid. Phenylacetaldehyde + NAD+ + H2O <=> Phenylacetic acid + NADH + H+ (R02536, EC 1.2.1.39). Catalysed by phenylacetaldehyde dehydrogenase: A593_17110, A593_21775.
  Phenylacetonitrile => 2-Phenylacetamide. Phenylacetonitrile + H2O <=> 2-Phenylacetamide (R07854, EC 4.2.1.84). Catalysed by nitrile hydratase subunit alpha: A593_23235; nitrile hydratase subunit beta: A593_23230.
  2-Phenylacetamide => Phenylacetic acid. 2-Phenylacetamide + H2O <=> Phenylacetic acid + Ammonia (R02540, EC 3.5.1.4). Catalysed by amidase: A593_23240.

The pathway described above: Styrene degradation - Klebsiella variicola KP5-1
KEGG pathway kpk00643
Class: Metabolism > Xenobiotics biodegradation and metabolism
